Results_151012_ethanol_0.25_iMM904_NADcorrected_1127_FTHFLm_g_m_n_c (tlawrence3/Tasmanian-Devil): Heme Biosynthesis
Organism: Saccharomyces cerevisiae S288C
4 reactions and 2 genes.
The model file names no subsystems; reactions are grouped by the subsystem or pathway that their identifiers have in BiGG, VMH, KEGG or MetaCyc, so a group may be only a fragment of its pathway.

- 5 Amino 4 oxopentanoate [cytosol] <=> 5 Amino 4 oxopentanoate [mitochondrion]. 5 Aminolevulinate mitochondrial transport, no gene assigned.
- Protoporphyrinogen_IX [cytosol] <=> Protoporphyrinogen_IX [mitochondrion]. Protoporphyrinogen IX mitochondrial transport, no gene assigned.
- 2 Protoporphyrinogen_IX => 2 Protoporphyrin in the mitochondrion. Protoporphyrinogen oxidase  mitochondrial (EC 1.3.3.4), encoded by HEM14 [YER014W].
- Protoporphyrin => Protoheme in the mitochondrion. Ferrochelatase  mitochondrial (EC 4.99.1.1), encoded by HEM15 [YOR176W].